Drug metabolism - cytochrome P450 in Actinomyces israelii
Subsystem of 1659.4 (emmamglass/Bacterial_Pathogens_GENRE_Database), a genome-scale metabolic model of Actinomyces israelii. It holds 3 reactions and 1 gene.
The model file names no subsystems; reactions are grouped by the subsystem or pathway that their identifiers have in BiGG, VMH, KEGG or MetaCyc, so a group may be only a fragment of its pathway.
Identifiers like hya:HY04AAS1_1631 are KEGG genes, often of other species, which seem to stand in for this genome's matching genes.

reaction | equation | compartment | EC | gene rule | PMID
2-phenyl-1,3-propanediol monocarbamate:NAD+ oxidoreductase | 2-Phenyl-1,3-propanediol monocarbamate + NAD <-> 3-Carbamoyl-2-phenylpropionaldehyde + NADH + H+ | cytosol | 1.1.1.1 | hya:HY04AAS1_1631 | -
4-hydroxy-5-phenyltetrahydro-1,3-oxazin-2-one:NAD+ oxidoreductase | 4-Hydroxy-5-phenyltetrahydro-1,3-oxazin-2-one + NAD -> 5-Phenyl-1,3-oxazinane-2,4-dione + NADH + H+ | cytosol | 1.1.1.1 | hya:HY04AAS1_1631 | -
alcophosphamide:NAD+ oxidoreductase | Aldophosphamide + NADH + H+ <-> Alcophosphamide + NAD | cytosol | 1.1.1.1 | hya:HY04AAS1_1631 | -